Vitamin B6 metabolism in Eubacterium ramulus ATCC 29099
Subsystem of AGORA2 Eubacterium ramulus ATCC 29099, a genome-scale metabolic model of Eubacterium ramulus ATCC 29099, version 2.01. It holds 7 reactions and 6 genes.

reaction | equation | compartment | EC | gene rule | PMID
E4PD: Erythrose 4-phosphate dehydrogenase | D-Erythrose 4-phosphate + H2O + NAD+ ⇌ 4-Phospho-D-erythronate + 2 H+ + NADH | cytosol | 1.2.1.72 | g.208433.CDS.2833 | -
PLPS: Pyridoxine biosynthesis glutamine amidotransferase | Glyceraldehyde 3-phosphate + L-glutamine + D-ribulose 5-phosphate(2-) → L-glutamate + 3 H2O + H+ + phosphate + Pyridoxal 5-phosphate | cytosol | 2.4.2.- | g.208433.CDS.1293 or g.208433.CDS.1158 | -
OHPBAT: O-Phospho-4-hydroxy-L-threonine:2-oxoglutarate aminotransferase | L-glutamate + 2-Oxo-3-hydroxy-4-phosphobutanoate ⇌ 2-Oxoglutarate + O-Phospho-4-hydroxy-L-threonine | cytosol | 2.6.1.52 | g.208433.CDS.1569 | -
4HTHRS: 4-Hydroxy-L-threonine synthase | H2O + O-Phospho-4-hydroxy-L-threonine → 4-Hydroxy-L-threonine + phosphate | cytosol | 4.2.3.1 | g.208433.CDS.546 | -
PYDAMK: Pyridoxamine Kinase | ATP + Pyridoxamine → ADP + H+ + Pyridoxamine 5-phosphate | cytosol | 2.7.1.35 | g.208433.CDS.975 | -
PYDXK: Pyridoxal Kinase | ATP + Pyridoxal → ADP + H+ + Pyridoxal 5-phosphate | cytosol | 2.7.1.35 | g.208433.CDS.975 | -
PYDXNK: Pyridoxine Kinase | ATP + Pyridoxine → ADP + H+ + Pyridoxine 5-phosphate | cytosol | 2.7.1.35 | g.208433.CDS.975 | -